KBase model GCF_000235405.2: Glyoxylate and dicarboxylate metabolism
Organism: Fervidobacterium pennivorans DSM 9078
5 reactions and 5 genes.
The model file names no subsystems; reactions are grouped by the subsystem or pathway that their identifiers have in BiGG, VMH, KEGG or MetaCyc, so a group may be only a fragment of its pathway.

reaction | equation | compartment | EC | gene rule | PMID
(3R)-3-Hydroxybutanoyl-CoA hydro-lyase | (R)-3-Hydroxybutanoyl-CoA <=> H2O + Crotonyl-CoA | cytosol | 4.2.1.55 | FERPE_RS02675 | -
(R,R)-tartrate hydro-lyase (oxaloacetate-forming) | Tartrate => H2O + Oxaloacetate | cytosol | 4.2.1.32 | FERPE_RS03060 or FERPE_RS03065 | -
Glycolate:NADP+ oxidoreductase | NADP + Glycolate <=> NADPH + Glyoxalate + H+ | cytosol | 1.1.1.26, 1.1.1.79 | FERPE_RS03260 | -
Glycolate:NAD+ oxidoreductase | NAD + Glycolate <=> NADH + Glyoxalate + H+ | cytosol | 1.1.1.26, 1.1.1.29, 1.1.99.14 | FERPE_RS03260 | -
4-hydroxy-2-oxoglutarate glyoxylate-lyase (pyruvate-forming) | 4-Hydroxy-2-oxoglutarate <=> Pyruvate + Glyoxalate | cytosol | 4.1.3.16, 4.1.3.42 | FERPE_RS00655 | -

Genes: FERPE_RS02675, FERPE_RS03060, FERPE_RS03065, FERPE_RS03260, FERPE_RS00655